KBase model GCF_000281175.1: Tyrosine metabolism
Organism: Caldilinea aerophila DSM 14535 = NBRC 104270
4 reactions and 3 genes.
The model file names no subsystems; reactions are grouped by the subsystem or pathway that their identifiers have in BiGG, VMH, KEGG or MetaCyc, so a group may be only a fragment of its pathway.

reaction | equation | compartment | EC | gene rule | PMID
rxn01203_c0: rxn01203 | 2,4-Dihydroxyhept-2-enedioate -> Pyruvate + 4-Oxobutanoate | cytosol | 4.1.2.- | CLDAP_RS07530 | -
rxn02363_c0: 3-Hydroxyphenylacetate,NADH:oxygen oxidoreductase (3-hydroxylating) | NADH + O2 + H+ + 3-Hydroxyphenylacetate -> H2O + NAD + Homoprotocatechuate | cytosol | 1.14.13.3, 1.14.14.9 | CLDAP_RS20435 | -
rxn00529_c0: L-tyrosine carboxy-lyase (tyramine-forming) | H+ + L-Tyrosine -> CO2 + Tyramine | cytosol | 4.1.1.25, 4.1.1.28 | CLDAP_RS15500 | -
rxn01945_c0: 4-hydroxyphenylacetate,NADH:oxygen oxidoreductase (3-hydroxylating) | NADH + O2 + H+ + 4-Hydroxyphenylacetate -> H2O + NAD + Homoprotocatechuate | cytosol | 1.14.13.3, 1.14.14.9 | CLDAP_RS20435 | -